# Cardiolipin Biosynthesis CL(14:0/15:0/17:0/a-25:0) (PW201088)

Organism: Homo sapiens
Category: Metabolic

## Description
Cardiolipin (CL) is an important component of the inner mitochondrial membrane where it constitutes about 20% of the total lipid composition. It is essential for the optimal function of numerous enzymes that are involved in mitochondrial energy metabolism (Wikipedia). Cardiolipin biosynthesis occurs mainly in the mitochondria, but there also exists an alternative synthesis route for CDP-diacylglycerol that takes place in the endoplasmic reticulum. This second route may supplement this pathway. All membrane-localized enzymes are coloured dark green in the image. First, dihydroxyacetone phosphate (or glycerone phosphate) from glycolysis is used by the cytosolic enzyme glycerol-3-phosphate dehydrogenase [NAD(+)] to synthesize sn-glycerol 3-phosphate. Second, the mitochondrial outer membrane enzyme glycerol-3-phosphate acyltransferase esterifies an acyl-group to the sn-1 position of sn-glycerol 3-phosphate to form 1-acyl-sn-glycerol 3-phosphate (lysophosphatidic acid or LPA). Third, the enzyme 1-acyl-sn-glycerol-3-phosphate acyltransferase converts LPA into phosphatidic acid (PA or 1,2-diacyl-sn-glycerol 3-phosphate) by esterifying an acyl-group to the sn-2 position of the glycerol backbone. PA is then transferred to the inner mitochondrial membrane to continue cardiolipin synthesis. Fourth, magnesium-dependent phosphatidate cytidylyltransferase catalyzes the conversion of PA into CDP-diacylglycerol. Fifth, CDP-diacylglycerol--glycerol-3-phosphate 3-phosphatidyltransferase synthesizes phosphatidylglycerophosphate (PGP). Sixth, phosphatidylglycerophosphatase and protein-tyrosine phosphatase dephosphorylates PGP to form phosphatidylglycerol (PG). Last, cardiolipin synthase catalyzes the synthesis of cardiolipin by transferring a phosphatidyl group from a second CDP-diacylglycerol to PG. It requires a divalent metal cation cofactor.

## References
PMID 16678169, PMID 21173190, PMID 22409430, PMID 18238778